Central Metabolism in an organism or community that the file does not name
Subsystem of MYb375 (Mvgnu/glyclact), a genome-scale metabolic model of an organism or community that the file does not name. It holds 3 reactions and 3 genes.
The model file names no subsystems; reactions are grouped by the subsystem or pathway that their identifiers have in BiGG, VMH, KEGG or MetaCyc, so a group may be only a fragment of its pathway.

- 3-Hydroxypropanal + H+ + Nicotinamide adenine dinucleotide - reduced ⇌ 1,3-Propanediol + Nicotinamide adenine dinucleotide in the cytosol. 1,3-propanediol dehydrogenase (EC 1.1.1.202), no gene assigned.
- Myo-Inositol + Nicotinamide adenine dinucleotide → 2-Inosose + H+ + Nicotinamide adenine dinucleotide - reduced in the cytosol. Inositol 2-dehydrogenase (EC 1.1.1.18), encoded by NOEGBLFC_00151 or NOEGBLFC_03433 or NOEGBLFC_03883.
- Vinylacetyl-CoA ⇌ Crotonoyl-CoA in the cytosol. Vinylacetyl-CoA Delta-isomerase (EC 5.3.3.3), no gene assigned.

Genes: NOEGBLFC_00151, NOEGBLFC_03433, NOEGBLFC_03883